peptidoglycan recycling I in an organism or community that the file does not name
Subsystem of miBC2022_Anaerotardibacter_muris_CLA_AA_M13-draft (thh32/MiMiC2), a genome-scale metabolic model of an organism or community that the file does not name. It holds 6 reactions and 4 genes.

1. D-Glucosamine 1-phosphate 1,6-phosphomutase, EC 5.4.2.10
   D-Glucosamine1-phosphate <=> D-Glucosamine phosphate  (cytosol)
   Genes: NODE_7_length_90798_cov_54.412892_24343_25671
   KEGG R02060; MetaNetX MNXR102526

2. Acetyl-CoA:D-glucosamine-1-phosphate N-acetyltransferase, EC 2.3.1.157
   Acetyl-CoA + D-Glucosamine1-phosphate => H+ + CoA + N-Acetyl-D-glucosamine1-phosphate  (cytosol)
   Genes: NODE_7_length_90798_cov_54.412892_57513_58874

3. UTP:N-acetyl-alpha-D-glucosamine-1-phosphate uridylyltransferase, EC 2.7.7.23
   UTP + N-Acetyl-D-glucosamine1-phosphate <=> PPi + UDP-N-acetylglucosamine  (cytosol)
   Genes: NODE_7_length_90798_cov_54.412892_57513_58874

4. Phosphoenolpyruvate:UDP-N-acetyl-D-glucosamine 1-carboxyvinyl-transferase, EC 2.5.1.7
   UDP-N-acetylglucosamine + Phosphoenolpyruvate => Phosphate + UDP-N-acetylglucosamine enolpyruvate  (cytosol)
   Genes: NODE_2_length_297936_cov_54.711142_9747_8455
   KEGG R00660; MetaNetX MNXR105032

5. UDP-N-acetylmuramate:NADP+ oxidoreductase, EC 1.3.1.98, 1.1.1.158
   H+ + NADH + UDP-N-acetylglucosamine enolpyruvate => NAD + UDP-MurNAc  (cytosol)
   Genes: NODE_6_length_118137_cov_52.787489_31589_32473
   MetaNetX MNXR108012

6. UDP-N-acetylmuramate:NADP+ oxidoreductase, EC 1.3.1.98, 1.1.1.158
   H+ + NADPH + UDP-N-acetylglucosamine enolpyruvate => NADP + UDP-MurNAc  (cytosol)
   Genes: NODE_6_length_118137_cov_52.787489_31589_32473
   MetaNetX MNXR105041

Genes: NODE_7_length_90798_cov_54.412892_57513_58874, NODE_2_length_297936_cov_54.711142_9747_8455, NODE_7_length_90798_cov_54.412892_24343_25671, NODE_6_length_118137_cov_52.787489_31589_32473